# Biosynthesis of secondary metabolites - Paraburkholderia caribensis (part 2 of 3)
KEGG pathway bcai01110
Organism: Paraburkholderia caribensis (Prokaryotes > Bacteria > Betaproteobacteria > Paraburkholderia)
Genes are placed on KEGG's reference pathway by orthology. The organism may not use every step.

C5 isoprenoid biosynthesis, non-mevalonate pathway (module M00096, partly present):
(5) 2-Phospho-4-(cytidine 5'-diphospho)-2-C-methyl-D-erythritol <=> 2-C-Methyl-D-erythritol 2,4-cyclodiphosphate. 2-Phospho-4-(cytidine 5'-diphospho)-2-C-methyl-D-erythritol <=> 2-C-Methyl-D-erythritol 2,4-cyclodiphosphate + CMP (R05637, EC 4.6.1.12). Catalysed by 2-C-methyl-D-erythritol 2,4-cyclodiphosphate synthase: K788_0004412.
(6) 2-C-Methyl-D-erythritol 2,4-cyclodiphosphate <=> 1-Hydroxy-2-methyl-2-butenyl 4-diphosphate. 2-C-Methyl-D-erythritol 2,4-cyclodiphosphate + 2 Reduced ferredoxin <=> 1-Hydroxy-2-methyl-2-butenyl 4-diphosphate + H2O + 2 Oxidized ferredoxin (R08689, EC 1.17.7.1). Catalysed by (E)-4-hydroxy-3-methylbut-2-enyl-diphosphate synthase: K788_00037845. Alternatively: 1-Hydroxy-2-methyl-2-butenyl 4-diphosphate + H2O + Oxidized flavodoxin <=> 2-C-Methyl-D-erythritol 2,4-cyclodiphosphate + Reduced flavodoxin (R10859, EC 1.17.7.3). Catalysed by (E)-4-hydroxy-3-methylbut-2-enyl-diphosphate synthase: K788_00037845.
(7) 1-Hydroxy-2-methyl-2-butenyl 4-diphosphate <=> Isopentenyl diphosphate. 1-Hydroxy-2-methyl-2-butenyl 4-diphosphate + 2 Reduced ferredoxin + 2 H+ <=> Isopentenyl diphosphate + 2 Oxidized ferredoxin + H2O (R05884, EC 1.17.7.4). Catalysed by 4-hydroxy-3-methylbut-2-en-1-yl diphosphate reductase: K788_0000702, K788_0005870.
(8) Isopentenyl diphosphate <=> Dimethylallyl diphosphate. Reaction R01123. No gene is listed for this step.

Lysine biosynthesis, DAP aminotransferase pathway, aspartate => lysine (module M00527, partly present):
(1) L-Aspartate <=> 4-Phospho-L-aspartate. Reaction R00480 (K788_0003720, K788_0005648), as in step 1 of module M00018.
(2) 4-Phospho-L-aspartate <=> L-Aspartate 4-semialdehyde. Reaction R02291 (K788_0000962, K788_0005650), as in step 2 of module M00018.
(3) L-Aspartate 4-semialdehyde <=> (2S,4S)-4-Hydroxy-2,3,4,5-tetrahydrodipicolinate. L-Aspartate 4-semialdehyde + Pyruvate <=> (2S,4S)-4-Hydroxy-2,3,4,5-tetrahydrodipicolinate + H2O (R10147, EC 4.3.3.7). Catalysed by 4-hydroxy-tetrahydrodipicolinate synthase: K788_0000604, K788_0002075, K788_00036745, K788_0005986, K788_0007057, K788_0007513.
(4) (2S,4S)-4-Hydroxy-2,3,4,5-tetrahydrodipicolinate <=> 2,3,4,5-Tetrahydrodipicolinate. 2,3,4,5-Tetrahydrodipicolinate + NAD+ + H2O <=> (2S,4S)-4-Hydroxy-2,3,4,5-tetrahydrodipicolinate + NADH + H+ (R04198, EC 1.17.1.8). Catalysed by 4-hydroxy-tetrahydrodipicolinate reductase: K788_0006902. Alternatively: 2,3,4,5-Tetrahydrodipicolinate + NADP+ + H2O <=> (2S,4S)-4-Hydroxy-2,3,4,5-tetrahydrodipicolinate + NADPH + H+ (R04199, EC 1.17.1.8). Catalysed by 4-hydroxy-tetrahydrodipicolinate reductase: K788_0006902.
(5) 2,3,4,5-Tetrahydrodipicolinate <=> LL-2,6-Diaminoheptanedioate. Reaction R07613. No gene is listed for this step.
(6) LL-2,6-Diaminoheptanedioate <=> meso-2,6-Diaminoheptanedioate (R02735, EC 5.1.1.7). Catalysed by diaminopimelate epimerase: K788_0003465.
(7) meso-2,6-Diaminoheptanedioate <=> L-Lysine. meso-2,6-Diaminoheptanedioate <=> L-Lysine + CO2 (R00451, EC 4.1.1.20). Catalysed by diaminopimelate decarboxylase: K788_0007756.

Ornithine-ammonia cycle (module M00978, partly present):
(1) Ammonia <=> L-Glutamine. ATP + L-Glutamate + Ammonia <=> ADP + Orthophosphate + L-Glutamine (R00253, EC 6.3.1.2). Catalysed by glutamine synthetase: K788_0001585, K788_0004615, K788_0005440, K788_0006530.
(2) L-Glutamine <=> Carbamoyl phosphate. 2 ATP + L-Glutamine + HCO3- + H2O <=> 2 ADP + Orthophosphate + L-Glutamate + Carbamoyl phosphate (R00575, EC 6.3.5.5). Catalysed by carbamoyl-phosphate synthase large subunit: K788_0005590; carbamoyl-phosphate synthase small subunit: K788_0005589.
(3) Carbamoyl phosphate <=> L-Citrulline. Carbamoyl phosphate + L-Ornithine <=> Orthophosphate + L-Citrulline (R01398, EC 2.1.3.3). Catalysed by ornithine carbamoyltransferase: K788_0005958.
(4) L-Citrulline <=> N-(L-Arginino)succinate. ATP + L-Citrulline + L-Aspartate <=> AMP + Diphosphate + N-(L-Arginino)succinate (R01954, EC 6.3.4.5). Catalysed by argininosuccinate synthase: K788_0003245.
(5) N-(L-Arginino)succinate <=> L-Arginine. N-(L-Arginino)succinate <=> Fumarate + L-Arginine (R01086, EC 4.3.2.1). Catalysed by argininosuccinate lyase: K788_0008094.
(6) L-Arginine <=> CO2 + Ammonia. Reaction R13308. No gene is listed for this step.

C10-C20 isoprenoid biosynthesis, bacteria (module M00364, partly present):
(1) Dimethylallyl diphosphate + Isopentenyl diphosphate <=> Geranyl diphosphate. Dimethylallyl diphosphate + Isopentenyl diphosphate <=> Diphosphate + Geranyl diphosphate (R01658, EC 2.5.1.1). Catalysed by farnesyl diphosphate synthase: K788_0000379.
(2) Geranyl diphosphate + Isopentenyl diphosphate <=> trans,trans-Farnesyl diphosphate. Geranyl diphosphate + Isopentenyl diphosphate <=> Diphosphate + trans,trans-Farnesyl diphosphate (R02003, EC 2.5.1.10). Catalysed by farnesyl diphosphate synthase: K788_0000379.
(3) trans,trans-Farnesyl diphosphate + Isopentenyl diphosphate <=> Geranylgeranyl diphosphate. Reaction R02061. No gene is listed for this step.

Aerobactin biosynthesis, lysine => aerobactin (module M00918, partly present):
(1) L-Lysine <=> N6-Hydroxy-L-lysine. L-Lysine + Oxygen + NADPH + H+ <=> N6-Hydroxy-L-lysine + NADP+ + H2O (R00448, EC 1.14.13.59). Catalysed by lysine N6-hydroxylase: K788_0006333.
(2) N6-Hydroxy-L-lysine <=> N6-Acetyl-N6-hydroxy-L-lysine. Acetyl-CoA + N6-Hydroxy-L-lysine <=> CoA + N6-Acetyl-N6-hydroxy-L-lysine (R03168, EC 2.3.1.102). Catalysed by acetyl CoA:N6-hydroxylysine acetyl transferase: K788_0006293, K788_0006296.
(3) N6-Acetyl-N6-hydroxy-L-lysine + Citrate <=> N2-Citryl-N6-acetyl-N6-hydroxy-L-lysine. Reaction R10090. No gene is listed for this step.
(4) N2-Citryl-N6-acetyl-N6-hydroxy-L-lysine <=> Aerobactin. Reaction R10091. No gene is listed for this step.

Further reactions:
trans,trans-Farnesyl diphosphate <=> Presqualene diphosphate. 2 trans,trans-Farnesyl diphosphate <=> Diphosphate + Presqualene diphosphate (R00702, EC 2.5.1.21). Catalysed by farnesyl-diphosphate farnesyltransferase: K788_0003181.
Presqualene diphosphate <=> Squalene. Presqualene diphosphate + NADPH + H+ <=> Diphosphate + Squalene + NADP+ (R02872, EC 2.5.1.21). Catalysed by farnesyl-diphosphate farnesyltransferase: K788_0003181.
3-Oxo-OPC8-CoA <=> OPC6-CoA. OPC6-CoA + Acetyl-CoA <=> CoA + 3-Oxo-OPC8-CoA (R07891, EC 2.3.1.16). Catalysed by acetyl-CoA acyltransferase: K788_0001075, K788_0008384.
3-Oxo-OPC6-CoA <=> OPC4-CoA. OPC4-CoA + Acetyl-CoA <=> CoA + 3-Oxo-OPC6-CoA (R07895, EC 2.3.1.16). Catalysed by acetyl-CoA acyltransferase: K788_0001075, K788_0008384.
3-Oxo-OPC4-CoA <=> (+)-7-Isojasmonic acid CoA. (+)-7-Isojasmonic acid CoA + Acetyl-CoA <=> CoA + 3-Oxo-OPC4-CoA (R07899, EC 2.3.1.16). Catalysed by acetyl-CoA acyltransferase: K788_0001075, K788_0008384.
Geranylgeranyl diphosphate <=> Prephytoene diphosphate. 2 Geranylgeranyl diphosphate <=> Diphosphate + Prephytoene diphosphate (R02065, EC 2.5.1.32). Catalysed by 15-cis-phytoene synthase: K788_0004420.
Prephytoene diphosphate <=> 15-cis-Phytoene. Prephytoene diphosphate <=> Diphosphate + 15-cis-Phytoene (R04218, EC 2.5.1.32). Catalysed by 15-cis-phytoene synthase: K788_0004420.
Acetyl-CoA <=> Acetoacetyl-CoA. 2 Acetyl-CoA <=> CoA + Acetoacetyl-CoA (R00238, EC 2.3.1.16, 2.3.1.9). Catalysed by acetyl-CoA C-acetyltransferase: K788_00022560, K788_0002436, K788_0004144, K788_0007971, K788_0007977, K788_0008145; acetyl-CoA acyltransferase: K788_0001075, K788_0008384.
Acetoacetyl-CoA + Acetyl-CoA <=> (S)-3-Hydroxy-3-methylglutaryl-CoA. (S)-3-Hydroxy-3-methylglutaryl-CoA + CoA <=> Acetyl-CoA + H2O + Acetoacetyl-CoA (R01978, EC 2.3.3.10). Catalysed by hydroxymethylglutaryl-CoA synthase: K788_0007645.
trans-Anhydromevalonate 5-phosphate <=> Isopentenyl phosphate. trans-Anhydromevalonate 5-phosphate <=> Isopentenyl phosphate + CO2 (R12895, EC 4.1.1.126). Catalysed by flavin prenyltransferase: K788_0002642, K788_0007028, K788_0007093.
Demethylmenaquinol <=> Menaquinol. Demethylmenaquinol + S-Adenosyl-L-methionine <=> Menaquinol + S-Adenosyl-L-homocysteine (R09736, EC 2.1.1.163). Catalysed by demethylmenaquinone methyltransferase / 2-methoxy-6-polyprenyl-1,4-benzoquinol methylase: K788_0008398.
D-Fructose 6-phosphate <=> D-Mannose 6-phosphate. D-Mannose 6-phosphate <=> D-Fructose 6-phosphate (R00772, EC 5.3.1.8). Catalysed by mannose-1-phosphate guanylyltransferase / mannose-6-phosphate isomerase: K788_0004479, K788_0004885, K788_0005487, K788_0007852.
D-Mannose 6-phosphate <=> D-Mannose 1-phosphate (R01818, EC 5.4.2.8). Catalysed by phosphomannomutase / phosphoglucomutase: K788_0007857.
D-Mannose 1-phosphate <=> GDP-mannose. GTP + D-Mannose 1-phosphate <=> Diphosphate + GDP-mannose (R00885, EC 2.7.7.13). Catalysed by mannose-1-phosphate guanylyltransferase / mannose-6-phosphate isomerase: K788_0004479, K788_0004885, K788_0005487, K788_0007852.
L-Galactose <=> L-Galactono-1,4-lactone. L-Galactose + NAD+ <=> L-Galactono-1,4-lactone + NADH + H+ (R07675, EC 1.1.1.122). Catalysed by D-threo-aldose 1-dehydrogenase: K788_0000898, K788_0004320, K788_0006232.
Uroporphyrinogen III <=> Precorrin 2. 2 S-Adenosyl-L-methionine + Uroporphyrinogen III <=> 2 S-Adenosyl-L-homocysteine + Precorrin 2 (R03194, EC 2.1.1.107). Catalysed by uroporphyrin-III C-methyltransferase: K788_0002794, K788_0005165, K788_0008373; uroporphyrinogen III methyltransferase / synthase: K788_0008099.
Anthranilate <=> Anthraniloyl-CoA. ATP + Anthranilate + CoA <=> AMP + Diphosphate + Anthraniloyl-CoA (R00982, EC 6.2.1.32). Catalysed by 2-aminobenzoate-CoA ligase: K788_0001052.
Anthraniloyl-CoA <=> 2-Methylquinolin-4-ol. Anthraniloyl-CoA + 2 Malonyl-CoA <=> 2-Methylquinolin-4-ol + 3 CO2 + 3 CoA (R12049, EC 2.3.1.-). Catalysed by acyl carrier protein: K788_0003326, K788_0003327, K788_0005546.
Indoleglycerol phosphate <=> Indole. Indoleglycerol phosphate <=> Indole + D-Glyceraldehyde 3-phosphate (R02340, EC 4.2.1.20). Catalysed by tryptophan synthase alpha chain: K788_0000968; tryptophan synthase beta chain: K788_0000966.
L-Methionine <=> S-Adenosyl-L-methionine. Orthophosphate + Diphosphate + S-Adenosyl-L-methionine <=> ATP + L-Methionine + H2O (R00177, EC 2.5.1.6). Catalysed by S-adenosylmethionine synthetase: K788_0003463.
L-4-Hydroxyphenylglycine + L-Arginine + L-Serine <=> Nocardicin G. 5 ATP + 3 L-4-Hydroxyphenylglycine + L-Arginine + L-Serine + H2O <=> 5 AMP + 5 Diphosphate + Nocardicin G + L-4-Hydroxyphenylglycyl-L-arginine (R10880). Catalysed by MbtH protein: K788_0001106.
Phosphoenolpyruvate <=> 3-Phosphonopyruvate (R00661, EC 5.4.2.9). Catalysed by phosphoenolpyruvate phosphomutase: K788_0000151.
3-Phosphonopyruvate <=> Phosphonoacetaldehyde. 3-Phosphonopyruvate <=> Phosphonoacetaldehyde + CO2 (R04053, EC 4.1.1.82). Catalysed by phosphonopyruvate decarboxylase: K788_0000150.
Prephenate <=> L-Arogenate. Oxaloacetate + L-Arogenate <=> L-Aspartate + Prephenate (R01731, EC 2.6.1.57). Catalysed by aromatic-amino-acid transaminase: K788_0002207, K788_0003173.
L-Arogenate <=> L-Phenylalanine. L-Arogenate <=> L-Phenylalanine + H2O + CO2 (R00691, EC 4.2.1.51, 4.2.1.91). Catalysed by cyclohexadienyl dehydratase: K788_0003630; chorismate mutase / prephenate dehydratase: K788_0003378.
3-Dehydroshikimate <=> 3,4-Dihydroxybenzoate. 3-Dehydroshikimate <=> 3,4-Dihydroxybenzoate + H2O (R01627, EC 4.2.1.118). Catalysed by 3-dehydroshikimate dehydratase: K788_0004505.
L-Glutamate + L-Cysteine => gamma-L-Glutamyl-L-cysteine. ATP + L-Glutamate + L-Cysteine <=> ADP + Orthophosphate + gamma-L-Glutamyl-L-cysteine (R00894, EC 6.3.2.2). Catalysed by glutamate---cysteine ligase: K788_0003560, K788_0004084.
L-Histidine => Hercynine. L-Histidine + 3 S-Adenosyl-L-methionine + H+ <=> Hercynine + 3 S-Adenosyl-L-homocysteine (R01169, EC 2.1.1.44). Catalysed by L-histidine Nalpha-methyltransferase: K788_0000696.
trans,trans-Farnesyl diphosphate <=> di-trans,poly-cis-Undecaprenyl diphosphate. trans,trans-Farnesyl diphosphate + 8 Isopentenyl diphosphate <=> di-trans,poly-cis-Undecaprenyl diphosphate + 8 Diphosphate (R06447, EC 2.5.1.31). Catalysed by undecaprenyl diphosphate synthase: K788_0003782.
trans,trans-Farnesyl diphosphate <=> all-trans-Octaprenyl diphosphate. trans,trans-Farnesyl diphosphate + 5 Isopentenyl diphosphate <=> all-trans-Octaprenyl diphosphate + 5 Diphosphate (R09248, EC 2.5.1.90). Catalysed by octaprenyl-diphosphate synthase: K788_0006836.
S-Farnesyl protein <=> Protein C-terminal S-farnesyl-L-cysteine. S-Farnesyl protein + H2O <=> Protein C-terminal S-farnesyl-L-cysteine + Peptide (R09845, EC 3.4.24.84). Catalysed by STE24 endopeptidase: K788_00017575.
Acyl-carrier protein + Malonyl-CoA <=> Malonyl-[acyl-carrier protein]. Malonyl-CoA + Acyl-carrier protein <=> CoA + Malonyl-[acyl-carrier protein] (R01626, EC 2.3.1.39). Catalysed by [acyl-carrier-protein] S-malonyltransferase: K788_0005544.
Acetyl-CoA <=> Malonyl-CoA. ATP + Acetyl-CoA + HCO3- <=> ADP + Orthophosphate + Malonyl-CoA (R00742, EC 6.4.1.2). Catalysed by acetyl-CoA carboxylase, biotin carboxylase subunit: K788_0006863; acetyl-CoA carboxylase carboxyl transferase subunit alpha: K788_0003717; acetyl-CoA carboxylase carboxyl transferase subunit beta: K788_0000969; acetyl-CoA carboxylase biotin carboxyl carrier protein: K788_0006864.
Acetaldehyde <=> Acetate. Acetaldehyde + NAD+ + H2O <=> Acetate + NADH + H+ (R00710, EC 1.2.1.3). Catalysed by aldehyde dehydrogenase (NAD+): K788_0001146, K788_0001687, K788_0001842, K788_0002284, K788_0003847, K788_0004674, K788_0005153, K788_0005291, K788_0005310, K788_0005927, K788_0006283, K788_0006540, K788_0007870, K788_0008258.
Acetate <=> Acetyl-CoA. ATP + Acetate + CoA <=> AMP + Diphosphate + Acetyl-CoA (R00235, EC 6.2.1.1). Catalysed by acetyl-CoA synthetase: K788_0002231, K788_0002254, K788_0008225.
Propanoyl-CoA + Acetyl-CoA <=> 2-Methylacetoacetyl-CoA. Propanoyl-CoA + Acetyl-CoA <=> CoA + 2-Methylacetoacetyl-CoA (R00927, EC 2.3.1.16). Catalysed by acetyl-CoA acyltransferase: K788_0001075, K788_0008384.
cis-beta-D-Glucosyl-2-hydroxycinnamate <=> cis-2-Hydroxycinnamate. cis-beta-D-Glucosyl-2-hydroxycinnamate + H2O <=> cis-2-Hydroxycinnamate + D-Glucose (R04998, EC 3.2.1.21). Catalysed by beta-glucosidase: K788_0002928.
Acetaldehyde <=> Acetate. Acetaldehyde + NADP+ + H2O <=> Acetate + NADPH + H+ (R00711, EC 1.2.1.-). Catalysed by aldehyde dehydrogenase: K788_0003532.
Malonyl-CoA <=> Dodecanoyl-[acyl-carrier protein]. Malonyl-CoA + Acetyl-CoA <=> Dodecanoyl-[acyl-carrier protein] (R11671). Catalysed by 3-oxoacyl-[acyl-carrier protein] reductase: K788_0000479, K788_0000546, K788_00010750, K788_0001178, K788_0001845, K788_0002095, K788_0002121, K788_0002154, K788_0002439, K788_0002846, K788_0003337, K788_0003936, K788_0003980, K788_0003981, K788_0004326, K788_0005545, K788_0005936, K788_0006539, K788_0006658; enoyl-[acyl-carrier protein] reductase I: K788_0003723, K788_0005180; [acyl-carrier-protein] S-malonyltransferase: K788_0005544.
4-Hydroxybenzoyl-CoA <=> 4-Hydroxybenzoate. 4-Hydroxybenzoyl-CoA + H2O <=> 4-Hydroxybenzoate + CoA (R01301, EC 3.1.2.23). Catalysed by 4-hydroxybenzoyl-CoA thioesterase: K788_0001054.
L-Aspartate <=> Oxaloacetate. L-Aspartate + 2-Oxoglutarate <=> Oxaloacetate + L-Glutamate (R00355, EC 2.6.1.1). Catalysed by aspartate aminotransferase: K788_0000524.
Phosphoenolpyruvate + Glycerone <=> Pyruvate + Glycerone phosphate (R01012, EC 2.7.1.121). Catalysed by phosphoenolpyruvate---glycerone phosphotransferase subunit DhaK: K788_0000105, K788_0001709, K788_0007244.
Pyruvate <=> Phosphoenolpyruvate. ATP + Pyruvate + H2O <=> AMP + Phosphoenolpyruvate + Orthophosphate (R00199, EC 2.7.9.2). Catalysed by pyruvate, water dikinase: K788_0003795.
Pyruvate <=> Phosphoenolpyruvate. ATP + Pyruvate <=> ADP + Phosphoenolpyruvate (R00200, EC 2.7.1.40). Catalysed by pyruvate kinase: K788_0006731.
Pyruvate <=> Acetyl-CoA. Pyruvate + CoA + NAD+ <=> Acetyl-CoA + CO2 + NADH + H+ (R00209, EC 1.2.1.104). Catalysed by pyruvate dehydrogenase E1 component: K788_0002256, K788_0007468; dihydrolipoyl dehydrogenase: K788_0002417, K788_0002812, K788_0007470; pyruvate dehydrogenase E2 component (dihydrolipoyllysine-residue acetyltransferase): K788_0000006, K788_0007469.
Oxaloacetate <=> Phosphoenolpyruvate. GTP + Oxaloacetate <=> GDP + Phosphoenolpyruvate + CO2 (R00431, EC 4.1.1.32). Catalysed by phosphoenolpyruvate carboxykinase (GTP): K788_0003515.
Oxaloacetate <=> Phosphoenolpyruvate. ITP + Oxaloacetate <=> IDP + Phosphoenolpyruvate + CO2 (R00726, EC 4.1.1.32). Catalysed by phosphoenolpyruvate carboxykinase (GTP): K788_0003515.
4-Coumarate <=> 4-Hydroxystyrene. 4-Coumarate <=> 4-Hydroxystyrene + CO2 (R02952, EC 4.1.1.102). Catalysed by flavin prenyltransferase: K788_0002642, K788_0007028, K788_0007093.
Sinapyl alcohol <=> Syringyl lignin (R03919, EC 1.11.1.21). Catalysed by catalase-peroxidase: K788_0001921.
L-Tyrosine <=> 3-(4-Hydroxyphenyl)pyruvate. L-Tyrosine + 2-Oxoglutarate <=> 3-(4-Hydroxyphenyl)pyruvate + L-Glutamate (R00734, EC 2.6.1.1, 2.6.1.57, 2.6.1.9). Catalysed by aspartate aminotransferase: K788_0000524; histidinol-phosphate aminotransferase: K788_0002604, K788_0003379, K788_0004025; aromatic-amino-acid transaminase: K788_0002207, K788_0003173.
Coniferyl alcohol <=> Guaiacyl lignin (R02596, EC 1.11.1.21). Catalysed by catalase-peroxidase: K788_0001921.
4-Coumaryl alcohol <=> p-Hydroxyphenyl lignin (R04007, EC 1.11.1.21). Catalysed by catalase-peroxidase: K788_0001921.
Dimethylallyl diphosphate <=> tRNA containing 6-isopentenyladenosine. Dimethylallyl diphosphate + tRNA adenine <=> Diphosphate + tRNA containing 6-isopentenyladenosine (R01122, EC 2.5.1.75). Catalysed by tRNA dimethylallyltransferase: K788_0004873.
Dimethylallyl diphosphate <=> 1-Hydroxy-2-methyl-2-butenyl 4-diphosphate. Dimethylallyl diphosphate + 2 Oxidized ferredoxin + H2O <=> 1-Hydroxy-2-methyl-2-butenyl 4-diphosphate + 2 Reduced ferredoxin + 2 H+ (R08210, EC 1.17.7.4). Catalysed by 4-hydroxy-3-methylbut-2-en-1-yl diphosphate reductase: K788_0000702, K788_0005870.
Menaquinone <=> Menaquinol. Menaquinone + H+ + NADH <=> Menaquinol + NAD+ (R02964, EC 1.6.5.2). Catalysed by NAD(P)H dehydrogenase (quinone): K788_0000556, K788_0001617, K788_0006237; NAD(P)H dehydrogenase (quinone): K788_0001128, K788_0003212, K788_0005200, K788_0006418, K788_0007214; NAD(P)H dehydrogenase (quinone): K788_0002971.
Phylloquinol <=> Phylloquinone. Phylloquinone + NADH + H+ <=> Phylloquinol + NAD+ (R03816, EC 1.6.5.2). Catalysed by NAD(P)H dehydrogenase (quinone): K788_0000556, K788_0001617, K788_0006237; NAD(P)H dehydrogenase (quinone): K788_0001128, K788_0003212, K788_0005200, K788_0006418, K788_0007214; NAD(P)H dehydrogenase (quinone): K788_0002971.
(S)-2-Acetolactate <=> (R)-Acetoin. (S)-2-Acetolactate <=> (R)-Acetoin + CO2 (R02948, EC 4.1.1.5). Catalysed by acetolactate decarboxylase: K788_0001351.
L-Valine <=> 3-Methyl-2-oxobutanoic acid. L-Valine + Pyruvate <=> 3-Methyl-2-oxobutanoic acid + L-Alanine (R01215, EC 2.6.1.66). Catalysed by alanine-synthesizing transaminase: K788_0002580.
2-Oxoglutarate <=> Succinyl-CoA. 2-Oxoglutarate + CoA + NAD+ <=> Succinyl-CoA + CO2 + NADH + H+ (R08549, EC 1.2.1.105). Catalysed by 2-oxoglutarate dehydrogenase E1 component: K788_0002415, K788_0005998; dihydrolipoyl dehydrogenase: K788_0002417, K788_0002812, K788_0007470; 2-oxoglutarate dehydrogenase E2 component (dihydrolipoamide succinyltransferase): K788_0002416.
L-Glutamate <=> 2-Oxoglutarate. 2 L-Glutamate + NADP+ <=> L-Glutamine + 2-Oxoglutarate + NADPH + H+ (R00114, EC 1.4.1.13). Catalysed by glutamate synthase (NADPH) large chain: K788_0007771; glutamate synthase (NADPH) small chain: K788_0007772.
L-Glutamate <=> L-Glutamyl 5-phosphate. ATP + L-Glutamate <=> ADP + L-Glutamyl 5-phosphate (R00239, EC 2.7.2.11). Catalysed by glutamate 5-kinase: K788_0006840.
L-Glutamate <=> N-Acetyl-L-glutamate. Acetyl-CoA + L-Glutamate <=> CoA + N-Acetyl-L-glutamate (R00259, EC 2.3.1.1). Catalysed by glutamate N-acetyltransferase / amino-acid N-acetyltransferase: K788_0006825; amino-acid N-acetyltransferase: K788_0006521.
N-Acetyl-L-glutamate <=> N-Acetyl-L-glutamate 5-phosphate. ATP + N-Acetyl-L-glutamate <=> ADP + N-Acetyl-L-glutamate 5-phosphate (R02649, EC 2.7.2.8). Catalysed by acetylglutamate kinase: K788_0003478.
Uroporphyrinogen I <=> Coproporphyrinogen I. Uroporphyrinogen I <=> Coproporphyrinogen I + 4 CO2 (R04972, EC 4.1.1.37). Catalysed by uroporphyrinogen decarboxylase: K788_0003631.
Protoporphyrin <=> Magnesium protoporphyrin. ATP + Protoporphyrin + Magnesium cation + H2O <=> ADP + Orthophosphate + Magnesium protoporphyrin + 2 H+ (R03877, EC 6.6.1.1). Catalysed by magnesium chelatase subunit I: K788_0002798.
Heme <=> Heme O. Heme + H2O + trans,trans-Farnesyl diphosphate <=> Heme O + Diphosphate (R07411, EC 2.5.1.141). Catalysed by heme o synthase: K788_0004055.
Heme O <=> Heme A. Heme O + H2O + 2 Acceptor <=> Heme A + 2 Reduced acceptor (R07412, EC 1.17.99.9). Catalysed by heme a synthase: K788_0004056.
Heme <=> Biliverdin-IX-delta. Heme + 3 Reduced acceptor + 3 Oxygen <=> Biliverdin-IX-delta + CO + Fe2+ + 3 Acceptor + 3 H2O (R11816, EC 1.14.99.58). Catalysed by heme oxygenase (biliverdin-IX-beta and delta-forming): K788_0008026.
3-Phospho-D-glycerate <=> 3-Phospho-D-glyceroyl phosphate. ATP + 3-Phospho-D-glycerate <=> ADP + 3-Phospho-D-glyceroyl phosphate (R01512, EC 2.7.2.3). Catalysed by phosphoglycerate kinase: K788_0006732.
3-Phospho-D-glycerate <=> 3-Phosphonooxypyruvate. 3-Phospho-D-glycerate + NAD+ <=> 3-Phosphonooxypyruvate + NADH + H+ (R01513, EC 1.1.1.95). Catalysed by D-3-phosphoglycerate dehydrogenase / 2-oxoglutarate reductase: K788_0000470, K788_0003516.
L-Serine <=> Pyruvate. L-Serine <=> Pyruvate + Ammonia (R00220, EC 4.3.1.17, 4.3.1.19). Catalysed by L-serine dehydratase: K788_0003639, K788_00042515; threonine dehydratase: K788_0000264, K788_0002031, K788_0004407, K788_0008403; L-serine/L-threonine ammonia-lyase: K788_0003176.
L-Serine <=> O-Phospho-L-serine. O-Phospho-L-serine + H2O <=> L-Serine + Orthophosphate (R00582, EC 3.1.3.3). Catalysed by phosphoserine phosphatase: K788_0007980.
O-Phospho-L-serine <=> 3-Phosphonooxypyruvate. O-Phospho-L-serine + 2-Oxoglutarate <=> 3-Phosphonooxypyruvate + L-Glutamate (R04173, EC 2.6.1.52). Catalysed by phosphoserine aminotransferase: K788_0003377.
L-Cystathionine <=> L-Homocysteine. L-Cystathionine + H2O <=> L-Homocysteine + Ammonia + Pyruvate (R01286, EC 4.4.1.13). Catalysed by cysteine-S-conjugate beta-lyase: K788_0001414, K788_0007979.
L-Homocysteine <=> L-Methionine. 5-Methyltetrahydrofolate + L-Homocysteine <=> Tetrahydrofolate + L-Methionine (R00946, EC 2.1.1.13). Catalysed by 5-methyltetrahydrofolate--homocysteine methyltransferase: K788_0004129, K788_0004130.
2-(2'-Methylthio)ethylmalic acid <=> 3-(2'-Methylthio)ethylmalic acid (R08620, EC 4.2.1.170). Catalysed by 3-isopropylmalate/(R)-2-methylmalate dehydratase large subunit: K788_0000551, K788_0000553, K788_0000957, K788_0001730, K788_0001929, K788_0008294.
2-Oxo-5-methylthiopentanoic acid <=> Homomethionine. 2-Oxo-5-methylthiopentanoic acid + L-Amino acid <=> Homomethionine + 2-Oxo acid (R08622, EC 2.6.1.-). Catalysed by branched-chain amino acid aminotransferase: K788_0006735.
L-Homocysteine <=> L-Methionine. 5-Methyltetrahydropteroyltri-L-glutamate + L-Homocysteine <=> Tetrahydropteroyltri-L-glutamate + L-Methionine (R04405, EC 2.1.1.14). Catalysed by 5-methyltetrahydropteroyltriglutamate--homocysteine methyltransferase: K788_0003205.
D-Glycerate <=> 2-Phospho-D-glycerate. D-Glycerate + ATP <=> 2-Phospho-D-glycerate + ADP (R08572, EC 2.7.1.165). Catalysed by glycerate 2-kinase: K788_0004425.
2-Phospho-D-glycerate <=> Phosphoenolpyruvate. 2-Phospho-D-glycerate <=> Phosphoenolpyruvate + H2O (R00658, EC 4.2.1.11). Catalysed by enolase 1/2/3: K788_0007502.
2-Phospho-D-glycerate <=> 3-Phospho-D-glycerate (R01518, EC 5.4.2.11). Catalysed by 2,3-bisphosphoglycerate-dependent phosphoglycerate mutase: K788_0004077; 2,3-bisphosphoglycerate-dependent phosphoglycerate mutase: K788_0004794.
Ammonia <=> L-Glutamine. L-Glutamine + H2O <=> L-Glutamate + Ammonia (R00256, EC 6.3.5.5). Catalysed by carbamoyl-phosphate synthase large subunit: K788_0005590; carbamoyl-phosphate synthase small subunit: K788_0005589.
L-Proline <=> (S)-1-Pyrroline-5-carboxylate. L-Proline + NAD+ <=> (S)-1-Pyrroline-5-carboxylate + NADH + H+ (R01248, EC 1.5.1.2). Catalysed by pyrroline-5-carboxylate reductase: K788_00024555, K788_0007054.
L-Proline <=> (S)-1-Pyrroline-5-carboxylate. L-Proline + NADP+ <=> (S)-1-Pyrroline-5-carboxylate + NADPH + H+ (R01251, EC 1.5.1.2). Catalysed by pyrroline-5-carboxylate reductase: K788_00024555, K788_0007054.
L-Proline <=> (S)-1-Pyrroline-5-carboxylate. L-Proline + Quinone <=> (S)-1-Pyrroline-5-carboxylate + Hydroquinone (R01253, EC 1.5.5.2). Catalysed by RHH-type transcriptional regulator, proline utilization regulon repressor / proline dehydrogenase / delta 1-pyrroline-5-carboxylate dehydrogenase: K788_0003636, K788_0007264.
ATP + Glycerol <=> ADP + sn-Glycerol 3-phosphate (R00847, EC 2.7.1.30). Catalysed by glycerol kinase: K788_0006773.
Links 1-Acylglycerol and Glycerol. 1-Acylglycerol + H2O <=> Glycerol + Fatty acid (R01351, EC 3.1.1.23). Catalysed by acylglycerol lipase: K788_0003394.
Links D-Glyceraldehyde and D-Glycerate. D-Glyceraldehyde + NAD+ + H2O <=> D-Glycerate + NADH + H+ (R01752, EC 1.2.1.3). Catalysed by aldehyde dehydrogenase (NAD+): K788_0001146, K788_0001687, K788_0001842, K788_0002284, K788_0003847, K788_0004674, K788_0005153, K788_0005291, K788_0005310, K788_0005927, K788_0006283, K788_0006540, K788_0007870, K788_0008258.
Phosphatidate <=> CDP-diacylglycerol. CDP-diacylglycerol + H2O <=> CMP + Phosphatidate (R01797, EC 3.6.1.26). Catalysed by CDP-diacylglycerol pyrophosphatase: K788_0007616.
CDP-diacylglycerol <=> Phosphatidylserine. CDP-diacylglycerol + L-Serine <=> CMP + Phosphatidylserine (R01800, EC 2.7.8.8). Catalysed by CDP-diacylglycerol---serine O-phosphatidyltransferase: K788_0007424, K788_0008167.
Phosphatidylserine <=> Phosphatidylethanolamine. Phosphatidylserine <=> Phosphatidylethanolamine + CO2 (R02055, EC 4.1.1.65). Catalysed by phosphatidylserine decarboxylase: K788_0008166.
Phosphatidylethanolamine <=> Phosphatidate. Phosphatidylethanolamine + H2O <=> Ethanolamine + Phosphatidate (R02051, EC 3.1.4.4). Catalysed by phospholipase D1/2: K788_0002907.
Phosphatidate <=> CDP-diacylglycerol. CTP + Phosphatidate <=> Diphosphate + CDP-diacylglycerol (R01799, EC 2.7.7.41). Catalysed by phosphatidate cytidylyltransferase: K788_0003783.
Phosphatidylcholine <=> Phosphatidate. Phosphatidylcholine + H2O <=> Phosphatidate + Choline (R01310, EC 3.1.4.4). Catalysed by phospholipase D1/2: K788_0002907.
Phosphatidate <=> 1-Acyl-sn-glycerol 3-phosphate. Phosphatidate + CoA <=> 1-Acyl-sn-glycerol 3-phosphate + Acyl-CoA (R02241, EC 2.3.1.51). Catalysed by 1-acyl-sn-glycerol-3-phosphate acyltransferase: K788_0006104, K788_0006791, K788_0007818.
Phosphatidylcholine <=> 1,2-Diacyl-sn-glycerol. Phosphatidylcholine + H2O <=> 1,2-Diacyl-sn-glycerol + Choline phosphate (R01312, EC 3.1.4.3). Catalysed by phospholipase C: K788_0005041, K788_0005693, K788_0005762, K788_0006458.
1,2-Diacyl-sn-glycerol <=> Phosphatidate. ATP + 1,2-Diacyl-sn-glycerol <=> ADP + Phosphatidate (R02240, EC 2.7.1.107). Catalysed by diacylglycerol kinase (ATP): K788_0008637.
Phosphatidylethanolamine <=> 1,2-Diacyl-sn-glycerol. Phosphatidylethanolamine + H2O <=> 1,2-Diacyl-sn-glycerol + Ethanolamine phosphate (R02052, EC 3.1.4.3). Catalysed by phospholipase C: K788_0005041, K788_0005693, K788_0005762, K788_0006458.
ADP <=> ATP. ATP + NDP <=> ADP + Nucleoside triphosphate (R00331, EC 2.7.4.6). Catalysed by nucleoside-diphosphate kinase: K788_0007517.
L-Glutamate 5-semialdehyde <=> L-Glutamyl 5-phosphate. L-Glutamate 5-semialdehyde + Orthophosphate + NADP+ <=> L-Glutamyl 5-phosphate + NADPH + H+ (R03313, EC 1.2.1.41). Catalysed by glutamate-5-semialdehyde dehydrogenase: K788_0006909.
N-Acetyl-L-glutamate 5-semialdehyde <=> N-Acetyl-L-glutamate 5-phosphate. N-Acetyl-L-glutamate 5-semialdehyde + Orthophosphate + NADP+ <=> N-Acetyl-L-glutamate 5-phosphate + NADPH + H+ (R03443, EC 1.2.1.38). Catalysed by N-acetyl-gamma-glutamyl-phosphate reductase: K788_0007213.
